Model Exported from COBRA Toolbox (emilpaulitz/PCM): MetaCyc:L-isoleucine degradation I
Organism: an organism or community that the file does not name
6 reactions and 1 gene.

- [FA0705] CoA 2:0 [Acetyl coenzyme A] + Propanoyl-CoA -> 2-Methylacetoacetyl-CoA + Coenzyme A in the chloroplast. acetyl-CoA:propanoyl-CoA 2-C-acetyltransferase;, no gene assigned. Evidence and GPR from Uniprot or BRENDA
- 2-Methylacetoacetyl-CoA + Coenzyme A -> [FA0705] CoA 2:0 [Acetyl coenzyme A] + Propanoyl-CoA in the chloroplast. acetyl-CoA:propanoyl-CoA 2-C-acetyltransferase; (reversible), no gene assigned. Evidence and GPR from Uniprot or BRENDA
- alpha-Ketoglutarate, 2-Oxoglutarate + H+, proton + L-Isoleucine -> Glutamate + (S)-3-Methyl-2-oxopentanoic acid in the chloroplast. L-Isoleucine:2-oxoglutarate aminotransferase (EC 2.6.1.42), encoded by ATAre_6_3G44950.
- Glutamate + (S)-3-Methyl-2-oxopentanoic acid -> alpha-Ketoglutarate, 2-Oxoglutarate + H+, proton + L-Isoleucine in the chloroplast. L-Isoleucine:2-oxoglutarate aminotransferase (reversible) (EC 2.6.1.42), encoded by ATAre_6_3G44950.
- (2S,3S)-3-Hydroxy-2-methylbutanoyl-CoA -> H2O, water + 2-Methylbut-2-enoyl-CoA in the chloroplast. (2S,3S)-3-hydroxy-2-methylbutanoyl-CoA hydro-liase, no gene assigned. Evidence and GPR from Uniprot or BRENDA
- H2O, water + 2-Methylbut-2-enoyl-CoA -> (2S,3S)-3-Hydroxy-2-methylbutanoyl-CoA in the chloroplast. (2S,3S)-3-hydroxy-2-methylbutanoyl-CoA hydro-liase (reversible), no gene assigned. Evidence and GPR from Uniprot or BRENDA